A KEGG organism pathway
Organism: Cellulophaga lytica HI1 (Prokaryotes > Bacteria > Bacteroidota > Cellulophaga) (part 2 of 6)
Genes are placed on KEGG's reference pathway by orthology. The organism may not use every step.

Reaction sequence 11:
Step 1: Chorismate <=> Anthranilate. Chorismate + Ammonia <=> Anthranilate + Pyruvate + H2O (R00985, EC 4.1.3.27). Catalysed by anthranilate synthase component I: IX49_02460; anthranilate synthase component II: IX49_02465. Alternatively: Chorismate + L-Glutamine <=> Anthranilate + Pyruvate + L-Glutamate (R00986, EC 4.1.3.27). Catalysed by anthranilate synthase component I: IX49_02460; anthranilate synthase component II: IX49_02465.
Step 2: Anthranilate <=> N-(5-Phospho-D-ribosyl)anthranilate. N-(5-Phospho-D-ribosyl)anthranilate + Diphosphate <=> Anthranilate + 5-Phospho-alpha-D-ribose 1-diphosphate (R01073, EC 2.4.2.18). Catalysed by anthranilate phosphoribosyltransferase: IX49_02470.
Step 3: N-(5-Phospho-D-ribosyl)anthranilate <=> 1-(2-Carboxyphenylamino)-1-deoxy-D-ribulose 5-phosphate (R03509, EC 5.3.1.24). Catalysed by phosphoribosylanthranilate isomerase: IX49_02480.
Step 4: 1-(2-Carboxyphenylamino)-1-deoxy-D-ribulose 5-phosphate <=> Indoleglycerol phosphate. 1-(2-Carboxyphenylamino)-1-deoxy-D-ribulose 5-phosphate <=> Indoleglycerol phosphate + CO2 + H2O (R03508, EC 4.1.1.48). Catalysed by indole-3-glycerol phosphate synthase: IX49_02475.
Step 5: Indoleglycerol phosphate <=> L-Tryptophan. L-Serine + Indoleglycerol phosphate <=> L-Tryptophan + D-Glyceraldehyde 3-phosphate + H2O (R02722, EC 4.2.1.20). Catalysed by tryptophan synthase alpha chain: IX49_02490; tryptophan synthase beta chain: IX49_02485.

Reaction sequence 12:
Step 1: L-Aspartate <=> 4-Phospho-L-aspartate. Reaction R00480 (IX49_08620, IX49_09745, IX49_12065), as in step 1 of reaction sequence 8.
Step 2: 4-Phospho-L-aspartate <=> L-Aspartate 4-semialdehyde. Reaction R02291 (IX49_05780), as in step 2 of reaction sequence 8.
Step 3: L-Aspartate 4-semialdehyde <=> L-Homoserine. L-Homoserine + NAD+ <=> L-Aspartate 4-semialdehyde + NADH + H+ (R01773, EC 1.1.1.3). Catalysed by bifunctional aspartokinase / homoserine dehydrogenase 1: IX49_09745, IX49_12065. Alternatively: L-Homoserine + NADP+ <=> L-Aspartate 4-semialdehyde + NADPH + H+ (R01775, EC 1.1.1.3). Catalysed by bifunctional aspartokinase / homoserine dehydrogenase 1: IX49_09745, IX49_12065.
Step 4: L-Homoserine <=> O-Phospho-L-homoserine. ATP + L-Homoserine <=> ADP + O-Phospho-L-homoserine (R01771, EC 2.7.1.39). Catalysed by homoserine kinase: IX49_12060.
Step 5: O-Phospho-L-homoserine <=> L-Threonine. O-Phospho-L-homoserine + H2O <=> L-Threonine + Orthophosphate (R01466, EC 4.2.3.1). Catalysed by threonine synthase: IX49_01100.

Reaction sequence 13 (genes listed for only part of it):
Step 1: Geranylgeranyl diphosphate <=> Prephytoene diphosphate. 2 Geranylgeranyl diphosphate <=> Diphosphate + Prephytoene diphosphate (R02065, EC 2.5.1.32). Catalysed by 15-cis-phytoene synthase: IX49_02000.
Step 2: Prephytoene diphosphate <=> 15-cis-Phytoene. Prephytoene diphosphate <=> Diphosphate + 15-cis-Phytoene (R04218, EC 2.5.1.32). Catalysed by 15-cis-phytoene synthase: IX49_02000.
Step 3: 15-cis-Phytoene <=> 15,9'-dicis-Phytofluene. Reaction R09653. No gene is listed for this step.
Step 4: 15,9'-dicis-Phytofluene <=> 9,15,9'-tricis-zeta-Carotene. Reaction R09654. No gene is listed for this step.
Step 5: 9,15,9'-tricis-zeta-Carotene <=> 9,9'-dicis-zeta-Carotene. Reaction R09655. No gene is listed for this step.
Step 6: 9,9'-dicis-zeta-Carotene <=> 7,9,9'-tricis-Neurosporene. Reaction R09656. No gene is listed for this step.
Step 7: 7,9,9'-tricis-Neurosporene <=> 7,9,7',9'-tetracis-Lycopene. Reaction R09658. No gene is listed for this step.
Step 8: 7,9,7',9'-tetracis-Lycopene <=> Lycopene. Reaction R07512. No gene is listed for this step.
Step 9: From the product of step 2: 15-cis-Phytoene <=> all-trans-Phytofluene. 15-cis-Phytoene + Acceptor <=> all-trans-Phytofluene + Reduced acceptor (R09692, EC 1.3.99.28, 1.3.99.29, 1.3.99.31). Catalysed by phytoene desaturase: IX49_01995.
Step 10: all-trans-Phytofluene <=> all-trans-zeta-Carotene. all-trans-Phytofluene + Acceptor <=> all-trans-zeta-Carotene + Reduced acceptor (R04787, EC 1.3.99.28, 1.3.99.29, 1.3.99.31). Catalysed by phytoene desaturase: IX49_01995.
Step 11: all-trans-zeta-Carotene <=> all-trans-Neurosporene. all-trans-zeta-Carotene + Reduced acceptor + Oxygen <=> all-trans-Neurosporene + 2 H2O + Acceptor (R04798, EC 1.3.99.26, 1.3.99.28, 1.3.99.31). Catalysed by phytoene desaturase: IX49_01995.
Step 12: all-trans-Neurosporene <=> Lycopene. all-trans-Neurosporene + Reduced acceptor + Oxygen <=> Lycopene + Acceptor + 2 H2O (R04800, EC 1.3.99.26, 1.3.99.31). Catalysed by phytoene desaturase: IX49_01995.

Reaction sequence 14:
Step 1: IMP <=> Xanthosine 5'-phosphate. IMP + NAD+ + H2O <=> Xanthosine 5'-phosphate + NADH + H+ (R01130, EC 1.1.1.205). Catalysed by IMP dehydrogenase: IX49_00230.
Step 2: Xanthosine 5'-phosphate <=> GMP. ATP + Xanthosine 5'-phosphate + Ammonia <=> AMP + Diphosphate + GMP (R01230, EC 6.3.5.2). Catalysed by GMP synthase (glutamine-hydrolysing): guaA (IX49_00795). Alternatively: ATP + Xanthosine 5'-phosphate + L-Glutamine + H2O <=> AMP + Diphosphate + GMP + L-Glutamate (R01231, EC 6.3.5.2). Catalysed by GMP synthase (glutamine-hydrolysing): guaA.
Step 3: GMP <=> GDP. ATP + GMP <=> ADP + GDP (R00332, EC 2.7.4.8). Catalysed by guanylate kinase: IX49_08130.
Step 4: GDP <=> GTP. ATP + GDP <=> ADP + GTP (R00330, EC 2.7.4.6). Catalysed by nucleoside-diphosphate kinase: IX49_00990.

Reaction sequence 15:
Step 1: UMP <=> UDP. ATP + UMP <=> ADP + UDP (R00158, EC 2.7.4.22). Catalysed by uridylate kinase: pyrH (IX49_09075).
Step 2: UDP <=> UTP. ATP + UDP <=> ADP + UTP (R00156, EC 2.7.4.6). Catalysed by nucleoside-diphosphate kinase: IX49_00990.
Step 3: UTP <=> CTP. ATP + UTP + Ammonia <=> ADP + Orthophosphate + CTP (R00571, EC 6.3.4.2). Catalysed by CTP synthase: IX49_00770. Alternatively: ATP + UTP + L-Glutamine + H2O <=> ADP + Orthophosphate + CTP + L-Glutamate (R00573, EC 6.3.4.2). Catalysed by CTP synthase: IX49_00770.
Step 4: CTP <=> CDP. ATP + CDP <=> ADP + CTP (R00570, EC 2.7.4.6). Catalysed by nucleoside-diphosphate kinase: IX49_00990.

Reaction sequence 16:
Step 1: D-Fructose 6-phosphate + D-Glyceraldehyde 3-phosphate <=> D-Erythrose 4-phosphate + D-Xylulose 5-phosphate (R01067, EC 2.2.1.1). Catalysed by transketolase: IX49_01680, IX49_01685.
Step 2: D-Erythrose 4-phosphate + D-Fructose 6-phosphate <=> Sedoheptulose 7-phosphate + D-Glyceraldehyde 3-phosphate. Sedoheptulose 7-phosphate + D-Glyceraldehyde 3-phosphate <=> D-Erythrose 4-phosphate + D-Fructose 6-phosphate (R08575, EC 2.2.1.2). Catalysed by transaldolase: IX49_13425.
Step 3: Sedoheptulose 7-phosphate + D-Glyceraldehyde 3-phosphate <=> D-Ribose 5-phosphate + D-Xylulose 5-phosphate (R01641, EC 2.2.1.1). Catalysed by transketolase: IX49_01680, IX49_01685.
Step 4: D-Xylulose 5-phosphate <=> D-Ribulose 5-phosphate. D-Ribulose 5-phosphate <=> D-Xylulose 5-phosphate (R01529, EC 5.1.3.1). Catalysed by ribulose-phosphate 3-epimerase: IX49_10085.
Step 5: D-Ribulose 5-phosphate <=> D-Ribose 5-phosphate. D-Ribose 5-phosphate <=> D-Ribulose 5-phosphate (R01056, EC 5.3.1.6). Catalysed by ribose 5-phosphate isomerase B: IX49_06445.

Reaction sequence 17:
Step 1: Pantothenate <=> D-4'-Phosphopantothenate. ATP + Pantothenate <=> ADP + D-4'-Phosphopantothenate (R03018, EC 2.7.1.33). Catalysed by type III pantothenate kinase: IX49_03810.
Step 2: D-4'-Phosphopantothenate <=> (R)-4'-Phosphopantothenoyl-L-cysteine. CTP + D-4'-Phosphopantothenate + L-Cysteine <=> CMP + Diphosphate + (R)-4'-Phosphopantothenoyl-L-cysteine (R04231, EC 6.3.2.5). Catalysed by phosphopantothenoylcysteine decarboxylase / phosphopantothenate---cysteine ligase: IX49_16645.
Step 3: (R)-4'-Phosphopantothenoyl-L-cysteine <=> Pantetheine 4'-phosphate. (R)-4'-Phosphopantothenoyl-L-cysteine <=> Pantetheine 4'-phosphate + CO2 (R03269, EC 4.1.1.36). Catalysed by phosphopantothenoylcysteine decarboxylase / phosphopantothenate---cysteine ligase: IX49_16645.
Step 4: Pantetheine 4'-phosphate <=> Dephospho-CoA. ATP + Pantetheine 4'-phosphate <=> Diphosphate + Dephospho-CoA (R03035, EC 2.7.7.3). Catalysed by pantetheine-phosphate adenylyltransferase: IX49_02570.
Step 5: Dephospho-CoA <=> CoA. ATP + Dephospho-CoA <=> ADP + CoA (R00130, EC 2.7.1.24). Catalysed by dephospho-CoA kinase: IX49_16615.

Reaction sequence 18:
Step 1: Pimeloyl-[acyl-carrier protein] <=> 8-Amino-7-oxononanoate. Pimeloyl-[acyl-carrier protein] + L-Alanine <=> 8-Amino-7-oxononanoate + Acyl-carrier protein + CO2 (R10124, EC 2.3.1.47). Catalysed by 8-amino-7-oxononanoate synthase: IX49_05020, IX49_12545.
Step 2: New starting compound: Pimeloyl-CoA <=> 8-Amino-7-oxononanoate. Pimeloyl-CoA + L-Alanine <=> 8-Amino-7-oxononanoate + CoA + CO2 (R03210, EC 2.3.1.47). Catalysed by 8-amino-7-oxononanoate synthase: IX49_05020, IX49_12545.
Step 3: 8-Amino-7-oxononanoate <=> 7,8-Diaminononanoate. S-Adenosyl-L-methionine + 8-Amino-7-oxononanoate <=> S-Adenosyl-4-methylthio-2-oxobutanoate + 7,8-Diaminononanoate (R03231, EC 2.6.1.62). Catalysed by adenosylmethionine---8-amino-7-oxononanoate aminotransferase: IX49_05005.
Step 4: 7,8-Diaminononanoate <=> Dethiobiotin. ATP + 7,8-Diaminononanoate + CO2 <=> ADP + Orthophosphate + Dethiobiotin (R03182, EC 6.3.3.3). Catalysed by dethiobiotin synthetase: IX49_05010.
Step 5: Dethiobiotin <=> Biotin. Dethiobiotin + Sulfur donor + 2 S-Adenosyl-L-methionine + 2 e- + 2 H+ <=> Biotin + 2 L-Methionine + 2 5'-Deoxyadenosine (R01078, EC 2.8.1.6). Catalysed by biotin synthase: IX49_04985.

Reaction sequence 19:
Step 1: L-Methionine <=> S-Adenosyl-L-methionine. Orthophosphate + Diphosphate + S-Adenosyl-L-methionine <=> ATP + L-Methionine + H2O (R00177, EC 2.5.1.6). Catalysed by S-adenosylmethionine synthetase: IX49_09725.
Step 2: S-Adenosyl-L-methionine <=> S-Adenosyl-L-homocysteine. S-Adenosyl-L-methionine + DNA cytosine <=> S-Adenosyl-L-homocysteine + 5-Methylcytosine in DNA (R04858, EC 2.1.1.37). Catalysed by DNA (cytosine-5)-methyltransferase 1: IX49_04805, IX49_07980.
Step 3: S-Adenosyl-L-homocysteine <=> L-Homocysteine. S-Adenosyl-L-homocysteine + H2O <=> Adenosine + L-Homocysteine (R00192, EC 3.13.2.1). Catalysed by adenosylhomocysteinase: IX49_04890.
Step 4: L-Serine + L-Homocysteine <=> L-Cystathionine. L-Serine + L-Homocysteine <=> L-Cystathionine + H2O (R01290, EC 4.2.1.22). Catalysed by cystathionine beta-synthase: IX49_10955, IX49_13705.

Reaction sequence 20:
Step 1: IMP <=> N6-(1,2-Dicarboxyethyl)-AMP. GTP + IMP + L-Aspartate <=> GDP + Orthophosphate + N6-(1,2-Dicarboxyethyl)-AMP (R01135, EC 6.3.4.4). Catalysed by adenylosuccinate synthase: IX49_01065.
Step 2: N6-(1,2-Dicarboxyethyl)-AMP <=> AMP. N6-(1,2-Dicarboxyethyl)-AMP <=> Fumarate + AMP (R01083, EC 4.3.2.2). Catalysed by adenylosuccinate lyase: IX49_00390.
Step 3: AMP <=> ADP. ATP + AMP <=> 2 ADP (R00127, EC 2.7.4.3). Catalysed by adenylate kinase: IX49_10505.
Step 4: ADP <=> ATP. ATP + NDP <=> ADP + Nucleoside triphosphate (R00331, EC 2.7.4.6). Catalysed by nucleoside-diphosphate kinase: IX49_00990.

Reaction sequence 21:
Step 1: D-Ribulose 5-phosphate <=> D-Arabinose 5-phosphate. D-Arabinose 5-phosphate <=> D-Ribulose 5-phosphate (R01530, EC 5.3.1.13). Catalysed by arabinose-5-phosphate isomerase: IX49_16860.
Step 2: D-Arabinose 5-phosphate <=> 3-Deoxy-D-manno-octulosonate 8-phosphate. 3-Deoxy-D-manno-octulosonate 8-phosphate + Orthophosphate <=> Phosphoenolpyruvate + D-Arabinose 5-phosphate + H2O (R03254, EC 2.5.1.55). Catalysed by 2-dehydro-3-deoxyphosphooctonate aldolase (KDO 8-P synthase): IX49_11325.
Step 3: 3-Deoxy-D-manno-octulosonate 8-phosphate <=> 3-Deoxy-D-manno-octulosonate. 3-Deoxy-D-manno-octulosonate 8-phosphate + H2O <=> 3-Deoxy-D-manno-octulosonate + Orthophosphate (R03350, EC 3.1.3.45). Catalysed by 3-deoxy-D-manno-octulosonate 8-phosphate phosphatase (KDO 8-P phosphatase): IX49_15935.
Step 4: 3-Deoxy-D-manno-octulosonate <=> CMP-3-deoxy-D-manno-octulosonate. CTP + 3-Deoxy-D-manno-octulosonate <=> Diphosphate + CMP-3-deoxy-D-manno-octulosonate (R03351, EC 2.7.7.38). Catalysed by 3-deoxy-manno-octulosonate cytidylyltransferase (CMP-KDO synthetase): IX49_12955.

Reaction sequence 22 (genes listed for only part of it):
Step 1: L-Histidine <=> Urocanate. L-Histidine <=> Urocanate + Ammonia (R01168, EC 4.3.1.3). Catalysed by histidine ammonia-lyase: IX49_04060.
Step 2: Urocanate <=> 4-Imidazolone-5-propanoate. 4-Imidazolone-5-propanoate <=> Urocanate + H2O (R02914, EC 4.2.1.49). Catalysed by urocanate hydratase: IX49_04070.
Step 3: 4-Imidazolone-5-propanoate <=> N-Formimino-L-glutamate. 4-Imidazolone-5-propanoate + H2O <=> N-Formimino-L-glutamate (R02288, EC 3.5.2.7). Catalysed by imidazolonepropionase: IX49_04065.
Step 4: N-Formimino-L-glutamate <=> N-Formyl-L-glutamate. Reaction R02286. No gene is listed for this step.
Step 5: N-Formyl-L-glutamate <=> L-Glutamate. Reaction R00525. No gene is listed for this step.
- Alternative to steps 4-5: N-Formimino-L-glutamate <=> L-Glutamate. N-Formimino-L-glutamate + H2O <=> L-Glutamate + Formamide (R02285, EC 3.5.3.8). Catalysed by formiminoglutamase: IX49_04120.

Reaction sequence 23:
Step 1: Pyruvate <=> (R)-2-Methylmalate. Acetyl-CoA + Pyruvate + H2O <=> (R)-2-Methylmalate + CoA (R07399, EC 2.3.3.21). Catalysed by (R)-citramalate synthase: IX49_13880.
Step 2: (R)-2-Methylmalate <=> 2-Methylmaleate. (R)-2-Methylmalate <=> 2-Methylmaleate + H2O (R03896, EC 4.2.1.35). Catalysed by 3-isopropylmalate/(R)-2-methylmalate dehydratase large subunit: IX49_13890; 3-isopropylmalate/(R)-2-methylmalate dehydratase small subunit: IX49_13885.
Step 3: 2-Methylmaleate <=> D-erythro-3-Methylmalate. 2-Methylmaleate + H2O <=> D-erythro-3-Methylmalate (R03898, EC 4.2.1.35). Catalysed by 3-isopropylmalate/(R)-2-methylmalate dehydratase large subunit: IX49_13890; 3-isopropylmalate/(R)-2-methylmalate dehydratase small subunit: IX49_13885.
Step 4: D-erythro-3-Methylmalate <=> 2-Oxobutanoate. 2-Oxobutanoate + CO2 + NADH + H+ <=> D-erythro-3-Methylmalate + NAD+ (R00994, EC 1.1.1.85). Catalysed by 3-isopropylmalate dehydrogenase: IX49_13455, IX49_13875.

Reaction sequence 24:
Step 1: Glycine + Lipoylprotein <=> [Protein]-S8-aminomethyldihydrolipoyllysine + CO2 (R03425, EC 1.4.4.2). Catalysed by glycine cleavage system P protein (glycine dehydrogenase): IX49_10350.
Step 2: [Protein]-S8-aminomethyldihydrolipoyllysine + Tetrahydrofolate <=> Dihydrolipoylprotein + 5,10-Methylenetetrahydrofolate + Ammonia (R04125, EC 2.1.2.10). Catalysed by glycine cleavage system T protein (aminomethyltransferase): IX49_01110.
Step 3: Dihydrolipoylprotein <=> Lipoylprotein. Dihydrolipoylprotein + NAD+ <=> Lipoylprotein + NADH + H+ (R03815, EC 1.8.1.4). Catalysed by dihydrolipoyl dehydrogenase: IX49_00635, IX49_15245.
Step 4: From the substrate of step 2: Glycine + Tetrahydrofolate <=> Ammonia + 5,10-Methylenetetrahydrofolate. Glycine + Tetrahydrofolate + NAD+ <=> 5,10-Methylenetetrahydrofolate + Ammonia + CO2 + NADH + H+ (R01221, EC 1.4.1.27). Catalysed by glycine cleavage system P protein (glycine dehydrogenase): IX49_10350; dihydrolipoyl dehydrogenase: IX49_00635, IX49_15245; glycine cleavage system T protein (aminomethyltransferase): IX49_01110; glycine cleavage system H protein: IX49_09285.

Reaction sequence 25:
Step 1: D-Galactose <=> alpha-D-Galactose (R10619, EC 5.1.3.3). Catalysed by aldose 1-epimerase: IX49_01765, IX49_05360.
Step 2: alpha-D-Galactose <=> alpha-D-Galactose 1-phosphate. ATP + alpha-D-Galactose <=> ADP + alpha-D-Galactose 1-phosphate (R01092, EC 2.7.1.6). Catalysed by galactokinase: IX49_11785.
Step 3: alpha-D-Galactose 1-phosphate + UDP-glucose <=> UDP-alpha-D-galactose + D-Glucose 1-phosphate. UDP-glucose + alpha-D-Galactose 1-phosphate <=> D-Glucose 1-phosphate + UDP-alpha-D-galactose (R00955, EC 2.7.7.12). Catalysed by UDPglucose--hexose-1-phosphate uridylyltransferase: IX49_11790.
Step 4: UDP-alpha-D-galactose <=> UDP-glucose. UDP-glucose <=> UDP-alpha-D-galactose (R00291, EC 5.1.3.2). Catalysed by UDP-glucose 4-epimerase: IX49_07930, IX49_11775.

Reaction sequence 26 (genes listed for only part of it):
Step 1: Acetyl-CoA <=> Malonyl-CoA. ATP + Acetyl-CoA + HCO3- <=> ADP + Orthophosphate + Malonyl-CoA (R00742, EC 6.4.1.2). Catalysed by acetyl-CoA carboxylase, biotin carboxylase subunit: IX49_06225; acetyl-CoA carboxylase carboxyl transferase subunit alpha: IX49_11980; acetyl-CoA carboxylase carboxyl transferase subunit beta: IX49_03000; acetyl-CoA carboxylase biotin carboxyl carrier protein: IX49_06230.
Step 2: Malonyl-CoA <=> Malonyl-[acyl-carrier protein]. Malonyl-CoA + Acyl-carrier protein <=> CoA + Malonyl-[acyl-carrier protein] (R01626, EC 2.3.1.39). Catalysed by [acyl-carrier-protein] S-malonyltransferase: IX49_09415.
Step 3: From the substrate of step 1: Acetyl-CoA <=> Acetyl-[acyl-carrier protein]. Reaction R01624. No gene is listed for this step.
Step 4: Acetyl-[acyl-carrier protein] + Malonyl-[acyl-carrier protein] <=> Acetoacetyl-[acp]. Reaction R04355 (IX49_06155), as in step 1 of reaction sequence 1.
- Alternative to steps 3-4: Acetyl-CoA + Malonyl-[acyl-carrier protein] <=> Acetoacetyl-[acp]. Acetyl-CoA + Malonyl-[acyl-carrier protein] <=> Acetoacetyl-[acp] + CoA + CO2 (R10707, EC 2.3.1.180). Catalysed by 3-oxoacyl-[acyl-carrier-protein] synthase III: IX49_02165, IX49_06235, IX49_10345.

Reaction sequence 27:
Step 1: D-Glucose 1-phosphate <=> dTDP-glucose. dTTP + D-Glucose 1-phosphate <=> Diphosphate + dTDP-glucose (R02328, EC 2.7.7.24). Catalysed by glucose-1-phosphate thymidylyltransferase: IX49_06655, IX49_06895.
Step 2: dTDP-glucose <=> dTDP-4-oxo-6-deoxy-D-glucose. dTDP-glucose <=> dTDP-4-oxo-6-deoxy-D-glucose + H2O (R06513, EC 4.2.1.46). Catalysed by dTDP-glucose 4,6-dehydratase: IX49_06650, IX49_06710.
Step 3: dTDP-4-oxo-6-deoxy-D-glucose <=> dTDP-4-dehydro-beta-L-rhamnose (R06514, EC 5.1.3.13). Catalysed by dTDP-4-dehydrorhamnose 3,5-epimerase: IX49_06660.
Step 4: dTDP-4-dehydro-beta-L-rhamnose <=> dTDP-L-rhamnose. dTDP-L-rhamnose + NADP+ <=> dTDP-4-dehydro-beta-L-rhamnose + NADPH + H+ (R02777, EC 1.1.1.133). Catalysed by dTDP-4-dehydrorhamnose reductase: IX49_06665.

Reaction sequence 28:
Step 1: Octanoyl-[acp] <=> [Lipoyl-carrier protein E2]-N6-octanoyl-L-lysine. Octanoyl-[acp] + Lipoyl-carrier protein E2 <=> [Lipoyl-carrier protein E2]-N6-octanoyl-L-lysine + Acyl-carrier protein (R12427, EC 2.3.1.181). Catalysed by lipoyl(octanoyl) transferase: IX49_03160.
Step 2: [Lipoyl-carrier protein E2]-N6-octanoyl-L-lysine <=> Enzyme N6-(dihydrolipoyl)lysine. [Lipoyl-carrier protein E2]-N6-octanoyl-L-lysine + [Fe-S] cluster scaffold protein carrying a [4Fe-4S]2+ cluster + 2 S-Adenosyl-L-methionine + 2 Reduced [2Fe-2S] ferredoxin + 8 H+ <=> Enzyme N6-(dihydrolipoyl)lysine + [Fe-S] cluster scaffold protein + 2 Hydrogen sulfide + 4 Fe2+ + 2 L-Methionine + 2 5'-Deoxyadenosine + 2 Oxidized [2Fe-2S] ferredoxin (R12423, EC 2.8.1.8). Catalysed by lipoyl synthase: IX49_02685.
Step 3: From the substrate of step 1: Octanoyl-[acp] <=> [Glycine cleavage system H]-N6-octanoyl-L-lysine. Octanoyl-[acp] + Glycine cleavage system H <=> [Glycine cleavage system H]-N6-octanoyl-L-lysine + Acyl-carrier protein (R12428, EC 2.3.1.181). Catalysed by lipoyl(octanoyl) transferase: IX49_03160.
Step 4: [Glycine cleavage system H]-N6-octanoyl-L-lysine <=> Dihydrolipoylprotein. [Glycine cleavage system H]-N6-octanoyl-L-lysine + [Fe-S] cluster scaffold protein carrying a [4Fe-4S]2+ cluster + 2 S-Adenosyl-L-methionine + 2 Reduced [2Fe-2S] ferredoxin + 8 H+ <=> Dihydrolipoylprotein + [Fe-S] cluster scaffold protein + 2 Hydrogen sulfide + 4 Fe2+ + 2 L-Methionine + 2 5'-Deoxyadenosine + 2 Oxidized [2Fe-2S] ferredoxin (R12424, EC 2.8.1.8). Catalysed by lipoyl synthase: IX49_02685.

Reaction sequence 29:
Step 1: L-Ornithine <=> L-Glutamate 5-semialdehyde. L-Ornithine + 2-Oxoglutarate <=> L-Glutamate 5-semialdehyde + L-Glutamate (R00667, EC 2.6.1.13). Catalysed by ornithine--oxo-acid transaminase: rocD (IX49_00820).
Step 2: L-Glutamate 5-semialdehyde <=> (S)-1-Pyrroline-5-carboxylate. L-Glutamate 5-semialdehyde <=> (S)-1-Pyrroline-5-carboxylate + H2O (R03314). Non-enzymatic.
Step 3: (S)-1-Pyrroline-5-carboxylate <=> L-Proline. L-Proline + NAD+ <=> (S)-1-Pyrroline-5-carboxylate + NADH + H+ (R01248, EC 1.5.1.2). Catalysed by pyrroline-5-carboxylate reductase: IX49_03030, IX49_03930. Alternatively: L-Proline + NADP+ <=> (S)-1-Pyrroline-5-carboxylate + NADPH + H+ (R01251, EC 1.5.1.2). Catalysed by pyrroline-5-carboxylate reductase: IX49_03030, IX49_03930.
Step 4: L-Proline <=> (S)-1-Pyrroline-5-carboxylate. L-Proline + Quinone <=> (S)-1-Pyrroline-5-carboxylate + Hydroquinone (R01253, EC 1.5.5.2). Catalysed by proline dehydrogenase: IX49_14995.

Reaction sequence 30:
Step 1: UDP-N-acetyl-alpha-D-glucosamine <=> UDP-N-acetyl-2-amino-2-deoxy-D-glucuronate. UDP-N-acetyl-alpha-D-glucosamine + 2 NAD+ + H2O <=> UDP-N-acetyl-2-amino-2-deoxy-D-glucuronate + 2 NADH + 2 H+ (R00421, EC 1.1.1.136). Catalysed by UDP-N-acetyl-D-glucosamine/UDP-N-acetyl-D-galactosamine dehydrogenase: IX49_13295.
Step 2: UDP-N-acetyl-2-amino-2-deoxy-D-glucuronate <=> UDP-N-acetyl-D-galactosaminuronic acid (R08706, EC 5.1.3.45). Catalysed by UDP-N-acetylglucosamine/UDP-N-acetyl-alpha-D-glucosaminouronate 4-epimerase: IX49_13300.
Step 3: From the substrate of step 1: UDP-N-acetyl-alpha-D-glucosamine <=> UDP-N-acetyl-D-galactosamine (R00418, EC 5.1.3.7). Catalysed by UDP-N-acetylglucosamine/UDP-N-acetyl-alpha-D-glucosaminouronate 4-epimerase: IX49_13300.
Step 4: UDP-N-acetyl-D-galactosamine <=> UDP-N-acetyl-D-galactosaminuronic acid. UDP-N-acetyl-D-galactosamine + 2 NAD+ + H2O <=> UDP-N-acetyl-D-galactosaminuronic acid + 2 NADH + 2 H+ (R06894, EC 1.1.1.-). Catalysed by UDP-N-acetyl-D-glucosamine/UDP-N-acetyl-D-galactosamine dehydrogenase: IX49_13295.

Reaction sequence 31:
Step 1: Dimethylallyl diphosphate + Isopentenyl diphosphate <=> Geranyl diphosphate. Dimethylallyl diphosphate + Isopentenyl diphosphate <=> Diphosphate + Geranyl diphosphate (R01658, EC 2.5.1.1). Catalysed by geranylgeranyl diphosphate synthase, type II: IX49_08245.
Step 2: Geranyl diphosphate + Isopentenyl diphosphate <=> trans,trans-Farnesyl diphosphate. Geranyl diphosphate + Isopentenyl diphosphate <=> Diphosphate + trans,trans-Farnesyl diphosphate (R02003, EC 2.5.1.10). Catalysed by geranylgeranyl diphosphate synthase, type II: IX49_08245.
Step 3: trans,trans-Farnesyl diphosphate + Isopentenyl diphosphate <=> Geranylgeranyl diphosphate. trans,trans-Farnesyl diphosphate + Isopentenyl diphosphate <=> Diphosphate + Geranylgeranyl diphosphate (R02061, EC 2.5.1.29). Catalysed by geranylgeranyl diphosphate synthase, type II: IX49_08245.

Reaction sequence 32:
Step 1: L-Glutamate <=> L-Glutamyl 5-phosphate. ATP + L-Glutamate <=> ADP + L-Glutamyl 5-phosphate (R00239, EC 2.7.2.11). Catalysed by glutamate 5-kinase: IX49_03035.
Step 2: L-Glutamyl 5-phosphate <=> L-Glutamate 5-semialdehyde. L-Glutamate 5-semialdehyde + Orthophosphate + NADP+ <=> L-Glutamyl 5-phosphate + NADPH + H+ (R03313, EC 1.2.1.41). Catalysed by glutamate-5-semialdehyde dehydrogenase: IX49_03040.
Step 3: L-Glutamate 5-semialdehyde <=> (S)-1-Pyrroline-5-carboxylate. L-Glutamate 5-semialdehyde <=> (S)-1-Pyrroline-5-carboxylate + H2O (R03314). Non-enzymatic.
Step 4: (S)-1-Pyrroline-5-carboxylate <=> L-Proline. Reaction R01251 (IX49_03030, IX49_03930), as in step 3 of reaction sequence 29.

Reaction sequence 33:
Step 1: Phosphatidate <=> CDP-diacylglycerol. CTP + Phosphatidate <=> Diphosphate + CDP-diacylglycerol (R01799, EC 2.7.7.41). Catalysed by phosphatidate cytidylyltransferase: IX49_02615.
Step 2: CDP-diacylglycerol <=> Phosphatidylserine. CDP-diacylglycerol + L-Serine <=> CMP + Phosphatidylserine (R01800, EC 2.7.8.8). Catalysed by CDP-diacylglycerol---serine O-phosphatidyltransferase: IX49_16880.
Step 3: Phosphatidylserine <=> Phosphatidylethanolamine. Phosphatidylserine <=> Phosphatidylethanolamine + CO2 (R02055, EC 4.1.1.65). Catalysed by phosphatidylserine decarboxylase: IX49_02620.

Reaction sequence 34:
Step 1: D-Fructose 6-phosphate <=> D-Mannose 6-phosphate. D-Mannose 6-phosphate <=> D-Fructose 6-phosphate (R00772, EC 5.3.1.8). Catalysed by mannose-6-phosphate isomerase: IX49_02265.
Step 2: D-Mannose 6-phosphate <=> D-Mannose 1-phosphate (R01818, EC 5.4.2.8). Catalysed by phosphomannomutase: IX49_14175.
Step 3: D-Mannose 1-phosphate <=> GDP-mannose. GTP + D-Mannose 1-phosphate <=> Diphosphate + GDP-mannose (R00885, EC 2.7.7.13). Catalysed by mannose-1-phosphate guanylyltransferase: IX49_10310.

Reaction sequence 35 (genes listed for only part of it):
Step 1: GTP <=> Formamidopyrimidine nucleoside triphosphate. GTP + H2O <=> Formamidopyrimidine nucleoside triphosphate (R00428, EC 3.5.4.16). Catalysed by GTP cyclohydrolase IA: IX49_11085, IX49_11490, IX49_15150, IX49_16010.
Step 2: Formamidopyrimidine nucleoside triphosphate <=> 2,5-Diaminopyrimidine nucleoside triphosphate. Formamidopyrimidine nucleoside triphosphate + H2O <=> 2,5-Diaminopyrimidine nucleoside triphosphate + Formate (R05046, EC 3.5.4.16). Catalysed by GTP cyclohydrolase IA: IX49_11085, IX49_11490, IX49_15150, IX49_16010.
Step 3: 2,5-Diaminopyrimidine nucleoside triphosphate <=> 2,5-Diamino-6-(5'-triphosphoryl-3',4'-trihydroxy-2'-oxopentyl)-amino-4-oxopyrimidine (R05048, EC 3.5.4.16). Catalysed by GTP cyclohydrolase IA: IX49_11085, IX49_11490, IX49_15150, IX49_16010.
Step 4: 2,5-Diamino-6-(5'-triphosphoryl-3',4'-trihydroxy-2'-oxopentyl)-amino-4-oxopyrimidine <=> 7,8-Dihydroneopterin 3'-triphosphate. 7,8-Dihydroneopterin 3'-triphosphate + H2O <=> 2,5-Diamino-6-(5'-triphosphoryl-3',4'-trihydroxy-2'-oxopentyl)-amino-4-oxopyrimidine (R04639, EC 3.5.4.16). Catalysed by GTP cyclohydrolase IA: IX49_11085, IX49_11490, IX49_15150, IX49_16010.
Step 5: 7,8-Dihydroneopterin 3'-triphosphate <=> Dihydroneopterin phosphate. Reaction R04638. No gene is listed for this step.
Step 6: Dihydroneopterin phosphate <=> 7,8-Dihydroneopterin. Reaction R04621. No gene is listed for this step.
- Alternative to steps 5-6: 7,8-Dihydroneopterin 3'-triphosphate <=> 7,8-Dihydroneopterin. 7,8-Dihydroneopterin 3'-triphosphate + 3 H2O <=> 7,8-Dihydroneopterin + 3 Orthophosphate (R04620, EC 3.1.3.1). Catalysed by alkaline phosphatase: IX49_12245; alkaline phosphatase D: IX49_00995.
Step 7: 7,8-Dihydroneopterin <=> 6-(Hydroxymethyl)-7,8-dihydropterin. 7,8-Dihydroneopterin <=> Glycolaldehyde + 6-(Hydroxymethyl)-7,8-dihydropterin (R03504, EC 4.1.2.25). Catalysed by 7,8-dihydroneopterin aldolase/epimerase/oxygenase: IX49_06475.
Step 8: 6-(Hydroxymethyl)-7,8-dihydropterin <=> 6-Hydroxymethyl-7,8-dihydropterin diphosphate. Reaction R03503. No gene is listed for this step.
Step 9: From the product of step 7: 6-(Hydroxymethyl)-7,8-dihydropterin <=> Dihydropteroate. 6-(Hydroxymethyl)-7,8-dihydropterin + 4-Aminobenzoate <=> Dihydropteroate + H2O (R03066, EC 2.5.1.15). Catalysed by dihydropteroate synthase: IX49_11590.
Step 10: From the product of step 8: 6-Hydroxymethyl-7,8-dihydropterin diphosphate <=> Dihydropteroate. 6-Hydroxymethyl-7,8-dihydropterin diphosphate + 4-Aminobenzoate <=> Diphosphate + Dihydropteroate (R03067, EC 2.5.1.15). Catalysed by dihydropteroate synthase: IX49_11590.
Step 11: Dihydropteroate <=> Dihydrofolate. ATP + Dihydropteroate + L-Glutamate <=> ADP + Orthophosphate + Dihydrofolate (R02237, EC 6.3.2.12, 6.3.2.17). Catalysed by dihydrofolate synthase / folylpolyglutamate synthase: IX49_10135.
Step 12: Dihydrofolate <=> Tetrahydrofolate. Tetrahydrofolate + NAD+ <=> Dihydrofolate + NADH + H+ (R00936, EC 1.5.1.3). Catalysed by dihydrofolate reductase: IX49_09660. Alternatively: Tetrahydrofolate + NADP+ <=> Dihydrofolate + NADPH + H+ (R00939, EC 1.5.1.3). Catalysed by dihydrofolate reductase: IX49_09660.

Reaction sequence 36 (genes listed for only part of it):
Step 1: beta-D-Glucose 6-phosphate <=> D-Glucono-1,5-lactone 6-phosphate. Reaction R02736 or R10907. No gene is listed for this step.
Step 2: D-Glucono-1,5-lactone 6-phosphate <=> 6-Phospho-D-gluconate. D-Glucono-1,5-lactone 6-phosphate + H2O <=> 6-Phospho-D-gluconate (R02035, EC 3.1.1.31). Catalysed by 6-phosphogluconolactonase: IX49_10985.
Step 3: 6-Phospho-D-gluconate <=> D-Ribulose 5-phosphate. 6-Phospho-D-gluconate + NADP+ <=> D-Ribulose 5-phosphate + CO2 + NADPH + H+ (R01528, EC 1.1.1.44). Catalysed by 6-phosphogluconate dehydrogenase: IX49_04580. Alternatively: 6-Phospho-D-gluconate + NAD+ <=> D-Ribulose 5-phosphate + CO2 + NADH + H+ (R10221, EC 1.1.1.343). Catalysed by 6-phosphogluconate dehydrogenase: IX49_04580.
Step 4: D-Ribulose 5-phosphate <=> D-Xylulose 5-phosphate. Reaction R01529 (IX49_10085), as in step 4 of reaction sequence 16.
Step 5: From the product of step 3: D-Ribulose 5-phosphate <=> D-Ribose 5-phosphate. Reaction R01056 (IX49_06445), as in step 5 of reaction sequence 16.
Step 6: D-Ribose 5-phosphate + D-Xylulose 5-phosphate <=> Sedoheptulose 7-phosphate + D-Glyceraldehyde 3-phosphate. Reaction R01641 (IX49_01680, IX49_01685), as in step 3 of reaction sequence 16.
Step 7: Sedoheptulose 7-phosphate + D-Glyceraldehyde 3-phosphate <=> D-Erythrose 4-phosphate + D-Fructose 6-phosphate. Reaction R08575 (IX49_13425), as in step 2 of reaction sequence 16.
Step 8: D-Erythrose 4-phosphate + D-Xylulose 5-phosphate <=> D-Fructose 6-phosphate + D-Glyceraldehyde 3-phosphate. Reaction R01067 (IX49_01680, IX49_01685), as in step 1 of reaction sequence 16.
Step 9: D-Fructose 6-phosphate <=> alpha-D-Glucose 6-phosphate. Reaction R13199 (pgi), as in step 2 of reaction sequence 7.
Step 10: alpha-D-Glucose 6-phosphate <=> beta-D-Glucose 6-phosphate (R02739, EC 5.3.1.9). Catalysed by glucose-6-phosphate isomerase: pgi.

Reaction sequence 37:
Step 1: UDP-N-acetyl-alpha-D-glucosamine <=> UDP-3-O-(3-hydroxytetradecanoyl)-N-acetylglucosamine. (3R)-3-Hydroxytetradecanoyl-[acyl-carrier protein] + UDP-N-acetyl-alpha-D-glucosamine <=> Acyl-carrier protein + UDP-3-O-(3-hydroxytetradecanoyl)-N-acetylglucosamine (R04567, EC 2.3.1.129). Catalysed by UDP-N-acetylglucosamine acyltransferase: IX49_14955.
Step 2: UDP-3-O-(3-hydroxytetradecanoyl)-N-acetylglucosamine <=> UDP-3-O-(3-hydroxytetradecanoyl)-D-glucosamine. UDP-3-O-(3-hydroxytetradecanoyl)-N-acetylglucosamine + H2O <=> UDP-3-O-(3-hydroxytetradecanoyl)-D-glucosamine + Acetate (R04587, EC 3.5.1.108). Catalysed by UDP-3-O-[3-hydroxymyristoyl] N-acetylglucosamine deacetylase / 3-hydroxyacyl-[acyl-carrier-protein] dehydratase: IX49_14960.
Step 3: UDP-3-O-(3-hydroxytetradecanoyl)-D-glucosamine <=> UDP-2,3-bis(3-hydroxytetradecanoyl)glucosamine. UDP-3-O-(3-hydroxytetradecanoyl)-D-glucosamine + (3R)-3-Hydroxytetradecanoyl-[acyl-carrier protein] <=> UDP-2,3-bis(3-hydroxytetradecanoyl)glucosamine + Acyl-carrier protein (R04550, EC 2.3.1.191). Catalysed by UDP-3-O-[3-hydroxymyristoyl] glucosamine N-acyltransferase: IX49_04145, IX49_14945, IX49_14965.
Step 4: UDP-2,3-bis(3-hydroxytetradecanoyl)glucosamine <=> Lipid X. UDP-2,3-bis(3-hydroxytetradecanoyl)glucosamine + H2O <=> UMP + Lipid X (R04549, EC 3.6.1.54). Catalysed by UDP-2,3-diacylglucosamine hydrolase: IX49_05885.
Step 5: UDP-2,3-bis(3-hydroxytetradecanoyl)glucosamine + Lipid X <=> Lipid A disaccharide. UDP-2,3-bis(3-hydroxytetradecanoyl)glucosamine + Lipid X <=> UDP + Lipid A disaccharide (R04606, EC 2.4.1.182). Catalysed by lipid-A-disaccharide synthase: IX49_03730.

The pathway described above: Metabolic pathways - Cellulophaga lytica HI1
KEGG pathway clh01100
